# Microbial metabolism in diverse environments - Planctellipticum variicoloris (part 1 of 2)
KEGG pathway pvar01120
Organism: Planctellipticum variicoloris (Prokaryotes > Bacteria > Planctomycetota > Planctellipticum)
Derived from the reference map by orthology, which does not show that the pathway is active here.
Class: Pathway map

[Pentose phosphate pathway (Pentose phosphate cycle) (module M00004, complete in this genome)]
1) beta-D-Glucose 6-phosphate <=> D-Glucono-1,5-lactone 6-phosphate. beta-D-Glucose 6-phosphate + NADP+ <=> D-Glucono-1,5-lactone 6-phosphate + NADPH + H+ (R02736, EC 1.1.1.363, 1.1.1.49). Catalysed by glucose-6-phosphate 1-dehydrogenase: zwf (SH412_001271). Alternatively: beta-D-Glucose 6-phosphate + NAD+ <=> D-Glucono-1,5-lactone 6-phosphate + NADH + H+ (R10907, EC 1.1.1.363). Catalysed by glucose-6-phosphate 1-dehydrogenase: zwf.
2) D-Glucono-1,5-lactone 6-phosphate <=> 6-Phospho-D-gluconate. D-Glucono-1,5-lactone 6-phosphate + H2O <=> 6-Phospho-D-gluconate (R02035, EC 3.1.1.31). Catalysed by 6-phosphogluconolactonase: SH412_002396, SH412_003105, SH412_003286.
3) 6-Phospho-D-gluconate <=> D-Ribulose 5-phosphate. 6-Phospho-D-gluconate + NADP+ <=> D-Ribulose 5-phosphate + CO2 + NADPH + H+ (R01528, EC 1.1.1.44). Catalysed by 6-phosphogluconate dehydrogenase: gnd (SH412_003657). Alternatively: 6-Phospho-D-gluconate + NAD+ <=> D-Ribulose 5-phosphate + CO2 + NADH + H+ (R10221, EC 1.1.1.343). Catalysed by 6-phosphogluconate dehydrogenase: gnd.
4) D-Ribulose 5-phosphate <=> D-Xylulose 5-phosphate (R01529, EC 5.1.3.1). Catalysed by ribulose-phosphate 3-epimerase: rpe (SH412_002206).
5) From the product of step 3: D-Ribulose 5-phosphate <=> D-Ribose 5-phosphate. D-Ribose 5-phosphate <=> D-Ribulose 5-phosphate (R01056, EC 5.3.1.6). Catalysed by ribose 5-phosphate isomerase B: rpiB (SH412_001464), rpiB (SH412_003501).
6) D-Ribose 5-phosphate + D-Xylulose 5-phosphate <=> Sedoheptulose 7-phosphate + D-Glyceraldehyde 3-phosphate. Sedoheptulose 7-phosphate + D-Glyceraldehyde 3-phosphate <=> D-Ribose 5-phosphate + D-Xylulose 5-phosphate (R01641, EC 2.2.1.1). Catalysed by transketolase: tkt (SH412_002900).
7) Sedoheptulose 7-phosphate + D-Glyceraldehyde 3-phosphate <=> D-Erythrose 4-phosphate + D-Fructose 6-phosphate (R08575, EC 2.2.1.2). Catalysed by transaldolase: SH412_001023.
8) D-Erythrose 4-phosphate + D-Xylulose 5-phosphate <=> D-Fructose 6-phosphate + D-Glyceraldehyde 3-phosphate. D-Fructose 6-phosphate + D-Glyceraldehyde 3-phosphate <=> D-Erythrose 4-phosphate + D-Xylulose 5-phosphate (R01067, EC 2.2.1.1). Catalysed by transketolase: tkt.
9) D-Fructose 6-phosphate <=> alpha-D-Glucose 6-phosphate. alpha-D-Glucose 6-phosphate <=> D-Fructose 6-phosphate (R13199, EC 5.3.1.9). Catalysed by glucose-6-phosphate isomerase: SH412_005396.
10) alpha-D-Glucose 6-phosphate <=> beta-D-Glucose 6-phosphate (R02739, EC 5.3.1.9). Catalysed by glucose-6-phosphate isomerase: SH412_005396.

[Assimilatory sulfate reduction, sulfate => H2S (module M00176, complete in this genome)]
1) Sulfate <=> Adenylyl sulfate. ATP + Sulfate <=> Diphosphate + Adenylyl sulfate (R00529, EC 2.7.7.4). Catalysed by sulfate adenylyltransferase: SH412_001864.
2) Adenylyl sulfate <=> 3'-Phosphoadenylyl sulfate. ATP + Adenylyl sulfate <=> ADP + 3'-Phosphoadenylyl sulfate (R00509, EC 2.7.1.25). Catalysed by adenylylsulfate kinase: cysC (SH412_000192).
3) 3'-Phosphoadenylyl sulfate <=> Sulfite. Thioredoxin + 3'-Phosphoadenylyl sulfate <=> Thioredoxin disulfide + Sulfite + Adenosine 3',5'-bisphosphate (R02021, EC 1.8.4.8). Catalysed by phosphoadenosine phosphosulfate reductase: SH412_004430.
4) Sulfite <=> Hydrogen sulfide. Hydrogen sulfide + 6 Oxidized ferredoxin + 3 H2O <=> Sulfite + 6 Reduced ferredoxin + 6 H+ (R00859, EC 1.8.7.1). Catalysed by sulfite reductase (ferredoxin): SH412_000332.

[Phosphate acetyltransferase-acetate kinase pathway, acetyl-CoA => acetate (module M00579, complete in this genome)]
1) Acetyl-CoA <=> Acetyl phosphate. Acetyl-CoA + Orthophosphate <=> CoA + Acetyl phosphate (R00230, EC 2.3.1.8). Catalysed by putative phosphotransacetylase: pduL (SH412_005409).
2) Acetyl phosphate <=> Acetate. ATP + Acetate <=> ADP + Acetyl phosphate (R00315, EC 2.7.2.1). Catalysed by acetate kinase: SH412_005412.

[CAM (Crassulacean acid metabolism), dark (module M00168, complete in this genome)]
1) Phosphoenolpyruvate + CO2 <=> Oxaloacetate. Orthophosphate + Oxaloacetate <=> H2O + Phosphoenolpyruvate + CO2 (R00345, EC 4.1.1.31). Catalysed by phosphoenolpyruvate carboxylase: ppc (SH412_000396).
2) Oxaloacetate <=> (S)-Malate. (S)-Malate + NAD+ <=> Oxaloacetate + NADH + H+ (R00342, EC 1.1.1.37). Catalysed by malate dehydrogenase: SH412_004584.

[Reductive citrate cycle (Arnon-Buchanan cycle) (module M00173, partly present)]
1) Acetyl-CoA <=> Pyruvate. 2 Reduced ferredoxin + Acetyl-CoA + CO2 + 2 H+ <=> 2 Oxidized ferredoxin + Pyruvate + CoA (R01196, EC 1.2.7.1). Catalysed by pyruvate-ferredoxin/flavodoxin oxidoreductase: nifJ (SH412_002981). Alternatively: Pyruvate + CoA + Oxidized flavodoxin <=> Acetyl-CoA + CO2 + Reduced flavodoxin (R10866, EC 1.2.8.1). Catalysed by pyruvate-ferredoxin/flavodoxin oxidoreductase: nifJ.
2) Pyruvate <=> Phosphoenolpyruvate. ATP + Pyruvate + H2O <=> AMP + Phosphoenolpyruvate + Orthophosphate (R00199, EC 2.7.9.2). Catalysed by pyruvate, water dikinase: ppsA (SH412_002701). Alternatively: ATP + Pyruvate + Orthophosphate <=> AMP + Phosphoenolpyruvate + Diphosphate (R00206, EC 2.7.9.1). Catalysed by pyruvate, orthophosphate dikinase: ppdK (SH412_002590).
3) Phosphoenolpyruvate <=> Oxaloacetate. Reaction R00345 (ppc), as in step 1 of module M00168.
* Alternative to steps 2-3: Pyruvate <=> Oxaloacetate. ATP + Pyruvate + HCO3- <=> ADP + Orthophosphate + Oxaloacetate (R00344, EC 6.4.1.1). Catalysed by pyruvate carboxylase: SH412_004413.
4) Oxaloacetate <=> (S)-Malate. Reaction R00342 (SH412_004584), as in step 2 of module M00168.
5) (S)-Malate <=> Fumarate. (S)-Malate <=> Fumarate + H2O (R01082, EC 4.2.1.2). Catalysed by fumarate hydratase, class II: SH412_005172.
6) Fumarate <=> Succinate. Quinone + Succinate <=> Hydroquinone + Fumarate (R02164, EC 1.3.5.1). Catalysed by succinate dehydrogenase flavoprotein subunit: SH412_002615; succinate dehydrogenase iron-sulfur subunit: SH412_002614; succinate dehydrogenase cytochrome b subunit: SH412_002616.
7) Succinate <=> Succinyl-CoA. ATP + Succinate + CoA <=> ADP + Orthophosphate + Succinyl-CoA (R00405, EC 6.2.1.5). Catalysed by succinyl-CoA synthetase alpha subunit: sucD (SH412_004443); succinyl-CoA synthetase beta subunit: sucC (SH412_004441).
8) Succinyl-CoA <=> 2-Oxoglutarate. Reaction R01197. No gene is listed for this step.
9) 2-Oxoglutarate <=> Isocitrate. Reaction R00267. No gene is listed for this step.
10) Isocitrate <=> cis-Aconitate. Isocitrate <=> cis-Aconitate + H2O (R01900, EC 4.2.1.3). Catalysed by aconitate hydratase: acnA (SH412_002947).
11) cis-Aconitate <=> Citrate. Citrate <=> cis-Aconitate + H2O (R01325, EC 4.2.1.3). Catalysed by aconitate hydratase: acnA.
12) Citrate <=> (3S)-Citryl-CoA. Reaction R01322. No gene is listed for this step.
13) (3S)-Citryl-CoA <=> Oxaloacetate + Acetyl-CoA. Reaction R00354. No gene is listed for this step.

[Reductive pentose phosphate cycle (Calvin cycle) (module M00165, partly present)]
1) CO2 + D-Ribulose 1,5-bisphosphate <=> 3-Phospho-D-glycerate. Reaction R00024. No gene is listed for this step.
2) 3-Phospho-D-glycerate <=> 3-Phospho-D-glyceroyl phosphate. ATP + 3-Phospho-D-glycerate <=> ADP + 3-Phospho-D-glyceroyl phosphate (R01512, EC 2.7.2.3). Catalysed by phosphoglycerate kinase: SH412_005190.
3) 3-Phospho-D-glyceroyl phosphate <=> D-Glyceraldehyde 3-phosphate. D-Glyceraldehyde 3-phosphate + Orthophosphate + NAD+ <=> 3-Phospho-D-glyceroyl phosphate + NADH + H+ (R01061, EC 1.2.1.12). Catalysed by glyceraldehyde 3-phosphate dehydrogenase (phosphorylating): gap (SH412_002207).
4) D-Glyceraldehyde 3-phosphate <=> Glycerone phosphate (R01015, EC 5.3.1.1). Catalysed by triosephosphate isomerase (TIM): tpiA (SH412_004171).
5) D-Glyceraldehyde 3-phosphate + Glycerone phosphate <=> D-Fructose 1,6-bisphosphate. D-Fructose 1,6-bisphosphate <=> Glycerone phosphate + D-Glyceraldehyde 3-phosphate (R01068, EC 4.1.2.13). Catalysed by fructose-bisphosphate aldolase, class II: fbaA (SH412_003131).
6) D-Fructose 1,6-bisphosphate <=> D-Fructose 6-phosphate. Reaction R00762. No gene is listed for this step.
7) D-Fructose 6-phosphate + D-Glyceraldehyde 3-phosphate <=> D-Erythrose 4-phosphate + D-Xylulose 5-phosphate. Reaction R01067 (tkt), as in step 8 of module M00004.
8) D-Erythrose 4-phosphate + Glycerone phosphate <=> Sedoheptulose 1,7-bisphosphate. Sedoheptulose 1,7-bisphosphate <=> Glycerone phosphate + D-Erythrose 4-phosphate (R01829, EC 4.1.2.13). Catalysed by fructose-bisphosphate aldolase, class II: fbaA.
9) From the product of step 7: D-Erythrose 4-phosphate + D-Fructose 6-phosphate <=> Sedoheptulose 7-phosphate + D-Glyceraldehyde 3-phosphate. Reaction R08575 (SH412_001023), as in step 7 of module M00004.
10) From the product of step 8: Sedoheptulose 1,7-bisphosphate <=> Sedoheptulose 7-phosphate. Reaction R01845. No gene is listed for this step.
11) Sedoheptulose 7-phosphate + D-Glyceraldehyde 3-phosphate <=> D-Ribose 5-phosphate + D-Xylulose 5-phosphate. Reaction R01641 (tkt), as in step 6 of module M00004.
12) D-Ribose 5-phosphate <=> D-Ribulose 5-phosphate. Reaction R01056 (rpiB), as in step 5 of module M00004.
13) From the product of step 11: D-Xylulose 5-phosphate <=> D-Ribulose 5-phosphate. Reaction R01529 (rpe), as in step 4 of module M00004.
14) D-Ribulose 5-phosphate <=> D-Ribulose 1,5-bisphosphate. Reaction R01523. No gene is listed for this step.

[Formaldehyde assimilation, serine pathway (module M00346, partly present)]
1) Glycine <=> L-Serine. 5,10-Methylenetetrahydrofolate + Glycine + H2O <=> Tetrahydrofolate + L-Serine (R00945, EC 2.1.2.1). Catalysed by glycine hydroxymethyltransferase: SH412_002644.
2) L-Serine <=> Hydroxypyruvate. L-Serine + Glyoxylate <=> Hydroxypyruvate + Glycine (R00588, EC 2.6.1.45). Catalysed by alanine-glyoxylate transaminase / serine-glyoxylate transaminase / serine-pyruvate transaminase: SH412_004183.
3) Hydroxypyruvate <=> D-Glycerate. Reaction R01388. No gene is listed for this step.
4) D-Glycerate <=> 2-Phospho-D-glycerate. D-Glycerate + ATP <=> 2-Phospho-D-glycerate + ADP (R08572, EC 2.7.1.165). Catalysed by glycerate 2-kinase: SH412_003031.
5) 2-Phospho-D-glycerate <=> Phosphoenolpyruvate. 2-Phospho-D-glycerate <=> Phosphoenolpyruvate + H2O (R00658, EC 4.2.1.11). Catalysed by enolase 1/2/3: eno (SH412_000851), eno (SH412_003510).
6) Phosphoenolpyruvate <=> Oxaloacetate. Reaction R00345 (ppc), as in step 1 of module M00168.
7) Oxaloacetate <=> (S)-Malate. Reaction R00342 (SH412_004584), as in step 2 of module M00168.
8) (S)-Malate <=> L-Malyl-CoA. Reaction R01256. No gene is listed for this step.
9) L-Malyl-CoA <=> Glyoxylate. Reaction R00473. No gene is listed for this step.
10) Glyoxylate <=> Glycine. Reaction R00588 (SH412_004183), as in step 2 of module M00346.

[Semi-phosphorylative Entner-Doudoroff pathway, gluconate => glycerate-3P (module M00308, partly present)]
1) D-Gluconic acid <=> 2-Dehydro-3-deoxy-D-gluconate. Reaction R01538. No gene is listed for this step.
2) 2-Dehydro-3-deoxy-D-gluconate <=> 2-Dehydro-3-deoxy-6-phospho-D-gluconate. ATP + 2-Dehydro-3-deoxy-D-gluconate <=> ADP + 2-Dehydro-3-deoxy-6-phospho-D-gluconate (R01541, EC 2.7.1.45). Catalysed by 2-dehydro-3-deoxygluconokinase: SH412_003685, SH412_005675.
3) 2-Dehydro-3-deoxy-6-phospho-D-gluconate <=> D-Glyceraldehyde 3-phosphate + Pyruvate (R05605, EC 4.1.2.14). Catalysed by 2-dehydro-3-deoxyphosphogluconate aldolase / (4S)-4-hydroxy-2-oxoglutarate aldolase: eda (SH412_000799).
4) D-Glyceraldehyde 3-phosphate <=> 3-Phospho-D-glyceroyl phosphate. Reaction R01061 (gap), as in step 3 of module M00165.
5) 3-Phospho-D-glyceroyl phosphate <=> 3-Phospho-D-glycerate. Reaction R01512 (SH412_005190), as in step 2 of module M00165.

[Further reactions]
* Acetyl-CoA <=> Malonyl-CoA. ATP + Acetyl-CoA + HCO3- <=> ADP + Orthophosphate + Malonyl-CoA (R00742, EC 6.4.1.2). Catalysed by acetyl-CoA carboxylase, biotin carboxylase subunit: accC (SH412_000981); acetyl-CoA carboxylase carboxyl transferase subunit alpha: SH412_002790; acetyl-CoA carboxylase carboxyl transferase subunit beta: accD (SH412_002204); acetyl-CoA carboxylase biotin carboxyl carrier protein: accB (SH412_000980).
* Acetoacetyl-CoA <=> Acetyl-CoA. 2 Acetyl-CoA <=> CoA + Acetoacetyl-CoA (R00238, EC 2.3.1.9). Catalysed by acetyl-CoA C-acetyltransferase: SH412_005387.
* Catechol <=> 2-Hydroxymuconate semialdehyde. Catechol + Oxygen <=> 2-Hydroxymuconate semialdehyde (R00816, EC 1.13.11.2). Catalysed by catechol 2,3-dioxygenase: SH412_005438.
* 4-Methylcatechol <=> 2-Hydroxy-5-methyl-cis,cis-muconic semialdehyde. 4-Methylcatechol + Oxygen <=> 2-Hydroxy-5-methyl-cis,cis-muconic semialdehyde (R05295, EC 1.13.11.2). Catalysed by catechol 2,3-dioxygenase: SH412_005438.
* Oxaloacetate + Acetyl-CoA <=> Citrate. Citrate + CoA <=> Acetyl-CoA + H2O + Oxaloacetate (R00351, EC 2.3.3.1). Catalysed by citrate synthase: SH412_001016, SH412_004446.
* 2-Oxoglutarate <=> L-Glutamate. L-Glutamate + NADP+ + H2O <=> 2-Oxoglutarate + Ammonia + NADPH + H+ (R00248, EC 1.4.1.13, 1.4.1.3). Catalysed by glutamate dehydrogenase (NAD(P)+): SH412_003201; glutamate synthase (NADPH) small chain: SH412_001461.
* (S)-2-Hydroxyglutarate <=> 2-Oxoglutarate. (S)-2-Hydroxyglutarate + Quinone <=> 2-Oxoglutarate + Hydroquinone (R12217, EC 1.1.5.13). Catalysed by (S)-2-hydroxyglutarate dehydrogenase: lhgO (SH412_001881).
* Phenylacetic acid <=> Phenylacetyl-CoA. ATP + Phenylacetic acid + CoA <=> AMP + Diphosphate + Phenylacetyl-CoA (R02539, EC 6.2.1.30). Catalysed by phenylacetate-CoA ligase: SH412_000577.
* CO2 <=> Formylmethanofuran. Formylmethanofuran + 2 Oxidized ferredoxin + H2O <=> Methanofuran + 2 Reduced ferredoxin + CO2 + 2 H+ (R03015, EC 1.2.7.12). Catalysed by formylmethanofuran dehydrogenase subunit A: SH412_000759; formylmethanofuran dehydrogenase subunit B: SH412_003361; formylmethanofuran dehydrogenase subunit C: SH412_000568.
* Formylmethanofuran <=> 5-Formyl-5,6,7,8-tetrahydromethanopterin. Formylmethanofuran + 5,6,7,8-Tetrahydromethanopterin <=> Methanofuran + 5-Formyl-5,6,7,8-tetrahydromethanopterin (R03390, EC 2.3.1.101). Catalysed by formylmethanofuran--tetrahydromethanopterin N-formyltransferase: fhcD (SH412_001346), fhcD (SH412_001659).
* 5-Formyl-5,6,7,8-tetrahydromethanopterin <=> 5,10-Methenyltetrahydromethanopterin. 5,10-Methenyltetrahydromethanopterin + H2O <=> 5-Formyl-5,6,7,8-tetrahydromethanopterin + H+ (R03464, EC 3.5.4.27). Catalysed by methenyltetrahydromethanopterin cyclohydrolase: mch (SH412_003487).
* Acetate <=> Acetyl-CoA. ATP + Acetate + CoA <=> AMP + Diphosphate + Acetyl-CoA (R00235, EC 6.2.1.1). Catalysed by acetyl-CoA synthetase: acs (SH412_001030).
* 10-Formyltetrahydrofolate <=> 5,10-Methenyltetrahydrofolate. 5,10-Methenyltetrahydrofolate + H2O <=> 10-Formyltetrahydrofolate + H+ (R01655, EC 3.5.4.9). Catalysed by methylenetetrahydrofolate dehydrogenase (NADP+) / methenyltetrahydrofolate cyclohydrolase: folD (SH412_000702).
* 5,10-Methenyltetrahydrofolate <=> 5,10-Methylenetetrahydrofolate. 5,10-Methylenetetrahydrofolate + NADP+ <=> 5,10-Methenyltetrahydrofolate + NADPH (R01220, EC 1.5.1.5). Catalysed by methylenetetrahydrofolate/methylenetetrahydromethanopterin dehydrogenase (NADP+): SH412_003218; methylenetetrahydrofolate dehydrogenase (NADP+) / methenyltetrahydrofolate cyclohydrolase: folD.
* 5,10-Methylenetetrahydrofolate <=> 5-Methyltetrahydrofolate. 5-Methyltetrahydrofolate + NAD+ <=> 5,10-Methylenetetrahydrofolate + NADH + H+ (R07168, EC 1.5.1.54). Catalysed by methylenetetrahydrofolate reductase (NADH): metF (SH412_000060).
* (2R)-O-Phospho-3-sulfolactate <=> (2R)-3-Sulfolactate. (2R)-O-Phospho-3-sulfolactate + H2O <=> (2R)-3-Sulfolactate + Orthophosphate (R05789, EC 3.1.3.71). Catalysed by 2-phosphosulfolactate phosphatase: SH412_002329.
* (2R)-3-Sulfolactate <=> 3-Sulfopyruvate. (2R)-3-Sulfolactate + NAD+ <=> 3-Sulfopyruvate + NADH + H+ (R07136, EC 1.1.1.37). Catalysed by malate dehydrogenase: SH412_004584.
* L-Aspartate <=> 4-Phospho-L-aspartate. ATP + L-Aspartate <=> ADP + 4-Phospho-L-aspartate (R00480, EC 2.7.2.4). Catalysed by aspartate kinase: SH412_002265.
* 4-Phospho-L-aspartate <=> L-Aspartate 4-semialdehyde. L-Aspartate 4-semialdehyde + Orthophosphate + NADP+ <=> 4-Phospho-L-aspartate + NADPH + H+ (R02291, EC 1.2.1.11). Catalysed by aspartate-semialdehyde dehydrogenase: SH412_002584.
* L-Ribulose 5-phosphate <=> D-Xylulose 5-phosphate (R05850, EC 5.1.3.4). Catalysed by L-ribulose-5-phosphate 4-epimerase: SH412_003112.
* D-Galacturonate <=> D-Tagaturonate (R01983, EC 5.3.1.12). Catalysed by glucuronate isomerase: SH412_003504.
* D-Fructose 6-phosphate <=> D-Fructose 1,6-bisphosphate. ATP + D-Fructose 6-phosphate <=> ADP + D-Fructose 1,6-bisphosphate (R00756, EC 2.7.1.11). Catalysed by 6-phosphofructokinase 1: SH412_001247; ATP-dependent phosphofructokinase / diphosphate-dependent phosphofructokinase: SH412_000982, SH412_002046, SH412_005536.
* Oxaloacetate <=> Phosphoenolpyruvate. ATP + Oxaloacetate <=> ADP + Phosphoenolpyruvate + CO2 (R00341, EC 4.1.1.49). Catalysed by phosphoenolpyruvate carboxykinase (ATP): pckA (SH412_001842).
* N(alpha)-Acetyl-L-2,4-diaminobutyrate <=> L-2,4-Diaminobutanoate. N(alpha)-Acetyl-L-2,4-diaminobutyrate + H2O <=> L-2,4-Diaminobutanoate + Acetate (R09801, EC 3.5.1.125). Catalysed by N2-acetyl-L-2,4-diaminobutanoate deacetylase: SH412_004336.
* Hydroxylamine <=> Nitrite. Hydroxylamine + H2O + 4 Ferricytochrome c <=> Nitrite + 4 Ferrocytochrome c + 5 H+ (R10164, EC 1.7.2.6). Catalysed by hydroxylamine dehydrogenase: SH412_000825.
* Nitrite <=> Ammonia. Ammonia + 3 NAD+ + 2 H2O <=> Nitrite + 3 NADH + 3 H+ (R00787, EC 1.7.1.15). Catalysed by nitrite reductase (NADH) large subunit: nirB (SH412_002164).
* Thiosulfate <=> Tetrathionate. 2 Thiosulfate + 2 Ferricytochrome c <=> Tetrathionate + 2 Ferrocytochrome c (R00029, EC 1.8.2.2). Catalysed by thiosulfate dehydrogenase: SH412_004098.
* (Z)-But-2-ene-1,2,3-tricarboxylate <=> (2S,3R)-3-Hydroxybutane-1,2,3-tricarboxylate. (2S,3R)-3-Hydroxybutane-1,2,3-tricarboxylate <=> (Z)-But-2-ene-1,2,3-tricarboxylate + H2O (R04425, EC 4.2.1.99). Catalysed by aconitate hydratase A / 2-methylisocitrate dehydratase: acnA.
* Acetaldehyde <=> Acetate. Acetaldehyde + NAD+ + H2O <=> Acetate + NADH + H+ (R00710, EC 1.2.1.3). Catalysed by aldehyde dehydrogenase (NAD+): SH412_004133, SH412_004626.
* Glycolate <=> Glyoxylate. Glycolate + Oxygen <=> Glyoxylate + Hydrogen peroxide (R00475, EC 1.1.3.15). Catalysed by glycolate dehydrogenase FAD-linked subunit: SH412_002512, SH412_004138; glycolate dehydrogenase FAD-binding subunit: SH412_002513; glycolate dehydrogenase iron-sulfur subunit: SH412_002514, SH412_004136.
* Glycolate <=> Glyoxylate. Glycolate + Acceptor <=> Glyoxylate + Reduced acceptor (R00476, EC 1.1.99.14). Catalysed by glycolate dehydrogenase FAD-linked subunit: SH412_002512, SH412_004138; glycolate dehydrogenase FAD-binding subunit: SH412_002513; glycolate dehydrogenase iron-sulfur subunit: SH412_002514, SH412_004136.
* Pyruvate <=> Phosphoenolpyruvate. ATP + Pyruvate <=> ADP + Phosphoenolpyruvate (R00200, EC 2.7.1.40). Catalysed by pyruvate kinase: pyk (SH412_002060).
* Phosphonoacetaldehyde <=> Acetaldehyde. Phosphonoacetaldehyde + H2O <=> Acetaldehyde + Orthophosphate (R00747, EC 3.11.1.1). Catalysed by phosphonoacetaldehyde hydrolase: SH412_000179.
* Pyruvate <=> Acetyl-CoA. Pyruvate + CoA + NAD+ <=> Acetyl-CoA + CO2 + NADH + H+ (R00209, EC 1.2.1.104). Catalysed by pyruvate dehydrogenase E1 component: aceE (SH412_001092); dihydrolipoyl dehydrogenase: lpdA (SH412_001094), lpdA (SH412_001929); pyruvate dehydrogenase E2 component (dihydrolipoyllysine-residue acetyltransferase): SH412_001093, SH412_005078.
* Pyruvate + Succinate semialdehyde <=> 2,4-Dihydroxyhept-2-enedioate. Succinate semialdehyde + Pyruvate <=> 2,4-Dihydroxyhept-2-enedioate (R01647, EC 4.1.2.52). Catalysed by 4-hydroxy-2-oxoheptanedioate aldolase: SH412_000458, SH412_001214, SH412_003544.
* L-Glutamate <=> L-Glutamine. 2 L-Glutamate + 2 Oxidized ferredoxin <=> L-Glutamine + 2-Oxoglutarate + 2 Reduced ferredoxin + 2 H+ (R00021, EC 1.4.7.1). Catalysed by glutamate synthase (ferredoxin): gltB (SH412_001459).
* L-Glutamate <=> L-Glutamine. 2 L-Glutamate + NADP+ <=> L-Glutamine + 2-Oxoglutarate + NADPH + H+ (R00114, EC 1.4.1.13). Catalysed by glutamate synthase (NADPH) small chain: SH412_001461.
* L-Glutamate <=> 2-Oxoglutarate. L-Glutamate + NAD+ + H2O <=> 2-Oxoglutarate + Ammonia + NADH + H+ (R00243, EC 1.4.1.3). Catalysed by glutamate dehydrogenase (NAD(P)+): SH412_003201.
* 2-Oxoglutarate <=> Succinyl-CoA. 2-Oxoglutarate + CoA + NAD+ <=> Succinyl-CoA + CO2 + NADH + H+ (R08549, EC 1.2.1.105). Catalysed by 2-oxoglutarate dehydrogenase E1 component: SH412_001333; dihydrolipoyl dehydrogenase: lpdA; 2-oxoglutarate dehydrogenase E2 component (dihydrolipoamide succinyltransferase): odhB (SH412_001334).
